AGORA2 Staphylococcus aureus subsp aureus M899: Pentose and glucuronate interconversions
Organism: Staphylococcus aureus subsp aureus M899
3 reactions and 3 genes.

reaction | equation | compartment | EC | gene rule | PMID
ABTOXy: L-arabinitol:NADP oxidoreductase | L-arabinitol + NADP+ ⇌ L-arabinose + H+ + NADPH | cytosol | 1.1.1.21 | SAWG_RS09400 or SAWG_RS14425 | -
RB5PE: L-ribulose-5-phosphate 3-epimerase | L-Ribulose 5-phosphate ⇌ L-Xylulose 5-phosphate | cytosol | 5.1.3.22, 5.-.-.- | 585159.3.1272_38.peg | -
UDPGDr: UDPglucoseNAD+ oxidoreductase | H2O + 2 NAD+ + UDPglucose ⇌ 3 H+ + 2 NADH + UDP-D-glucuronate | cytosol | 1.1.1.22 | - | -